Model Exported from COBRA Toolbox (Lishijiagg/GEMs-butyrate): Transport, periplasmatic (part 2 of 3)
Organism: Bacteroides fragilis 638R
610 reactions.

- cerivastatin-M1-glucuronide [extracellular] <=> cerivastatin-M1-glucuronide [periplasm]. cerivastatin-M1-glucuronide diffusion extracellular to periplasm, no gene assigned.
- cerivastatin-M23-glucuronide [extracellular] <=> cerivastatin-M23-glucuronide [periplasm]. cerivastatin-M23-glucuronide diffusion extracellular to periplasm, no gene assigned.
- L-cysteine [extracellular] <=> L-cysteine [periplasm]. L-cysteine diffusion extracellular to periplasm, no gene assigned.
- Cytidine [extracellular] <=> Cytidine [periplasm]. Cytidine diffusion extracellular to periplasm, no gene assigned.
- Cytidine [periplasm] + H+ [periplasm] <=> Cytidine [cytoplasm] + H+ [cytoplasm]. Cytidine Transport in via Proton Symport, Reversible, periplasmatic, no gene assigned.
- Clonazepam [extracellular] <=> Clonazepam [periplasm]. Clonazepam diffusion extracellular to periplasm, no gene assigned.
- Clonazepam [periplasm] <=> Clonazepam [cytoplasm]. Clonazepam transport, reversible, hypothetical reaction, periplasmatic, no gene assigned.
- Deaminated Amiodarone Glucuronide (M14) [extracellular] <=> Deaminated Amiodarone Glucuronide (M14) [periplasm]. Deaminated Amiodarone Glucuronide (M14) diffusion extracellular to periplasm, no gene assigned.
- Deaminated Amiodarone (M5) [extracellular] <=> Deaminated Amiodarone (M5) [periplasm]. Deaminated Amiodarone (M5) diffusion extracellular to periplasm, no gene assigned.
- 2-deoxyadenosine [extracellular] <=> 2-deoxyadenosine [periplasm]. 2-deoxyadenosine diffusion extracellular to periplasm, no gene assigned.
- 2-deoxyadenosine [periplasm] + H+ [periplasm] <=> 2-deoxyadenosine [cytoplasm] + H+ [cytoplasm]. deoxyadenosine transport in via proton symport reversible, periplasmatic, no gene assigned.
- Deoxycholate [cytoplasm] + H+ [cytoplasm] <=> Deoxycholate [periplasm] + H+ [periplasm]. Deoxycholate exporter, periplasmatic, no gene assigned.
- Deoxycholate [extracellular] <=> Deoxycholate [periplasm]. deoxycholic acid diffusion extracellular to periplasm, no gene assigned.
- Diclofenac Acyl Glucuronide [extracellular] <=> Diclofenac Acyl Glucuronide [periplasm]. Diclofenac Acyl Glucuronide diffusion extracellular to periplasm, no gene assigned.
- Diclofenac [extracellular] <=> Diclofenac [periplasm]. Diclofenac diffusion extracellular to periplasm, no gene assigned.
- Deoxycytidine [extracellular] <=> Deoxycytidine [periplasm]. Deoxycytidine diffusion extracellular to periplasm, no gene assigned.
- Deoxycytidine [periplasm] + H+ [periplasm] <=> Deoxycytidine [cytoplasm] + H+ [cytoplasm]. deoxycytidine transport in via proton symport reversible, periplasmatic, no gene assigned.
- Di-N-Desethylamiodarone Glucuronide Conjugate (DDEA_Glc) [extracellular] <=> Di-N-Desethylamiodarone Glucuronide Conjugate (DDEA_Glc) [periplasm]. Di-N-Desethylamiodarone Glucuronide Conjugate (DDEA_Glc)  diffusion extracellular to periplasm, no gene assigned.
- Di-N-Desethylamiodarone (DDEA) [extracellular] <=> Di-N-Desethylamiodarone (DDEA) [periplasm]. Di-N-Desethylamiodarone (DDEA)  diffusion extracellular to periplasm, no gene assigned.
- Desmethylastemozole Glucuronide [extracellular] <=> Desmethylastemozole Glucuronide [periplasm]. Desmethylastemozole Glucuronide diffusion extracellular to periplasm, no gene assigned.
- Desmethylastemizole [extracellular] <=> Desmethylastemizole [periplasm]. Desmethylastemizole diffusion extracellular to periplasm, no gene assigned.
- Dextrin [extracellular] <=> Dextrin [periplasm]. Dextrin diffusion extracellular to periplasm, no gene assigned.
- ATP [cytoplasm] + Dextrin [periplasm] + H2O [cytoplasm] => ADP [cytoplasm] + Dextrin [cytoplasm] + H+ [cytoplasm] + phosphate [cytoplasm]. Dextrin uptake via ABC transporter, periplasmatic, no gene assigned.
- Gemcitabine [extracellular] <=> Gemcitabine [periplasm]. Gemcitabine diffusion extracellular to periplasm, no gene assigned.
- ATP [cytoplasm] + Gemcitabine [periplasm] + H2O [cytoplasm] => ADP [cytoplasm] + Gemcitabine [cytoplasm] + H+ [cytoplasm] + phosphate [cytoplasm]. Gemcitabine (2,2-difluorodeoxycytidine) Purine nucleoside ABC transporter, periplasmatic, no gene assigned.
- 2,2-Difluorodeoxyuridine [cytoplasm] => 2,2-Difluorodeoxyuridine [periplasm]. 2,2-Difluorodeoxyuridine export, periplasmatic, no gene assigned.
- 2,2-Difluorodeoxyuridine [extracellular] <=> 2,2-Difluorodeoxyuridine [periplasm]. 2,2-Difluorodeoxyuridine diffusion extracellular to periplasm, no gene assigned.
- Deoxyguanosine [extracellular] <=> Deoxyguanosine [periplasm]. Deoxyguanosine diffusion extracellular to periplasm, no gene assigned.
- Deoxyguanosine [periplasm] + H+ [periplasm] => Deoxyguanosine [cytoplasm] + H+ [cytoplasm]. deoxyguanosine transport in via proton symport, periplasmatic, no gene assigned.
- Digoxin 16-Glucuronide [extracellular] <=> Digoxin 16-Glucuronide [periplasm]. Digoxin 16-Glucuronide diffusion extracellular to periplasm, no gene assigned.
- Digoxin [extracellular] <=> Digoxin [periplasm]. Digoxin diffusion extracellular to periplasm, no gene assigned.
- Deoxyinosine [extracellular] <=> Deoxyinosine [periplasm]. Deoxyinosine diffusion extracellular to periplasm, no gene assigned.
- Deoxyinosine [periplasm] + H+ [periplasm] => Deoxyinosine [cytoplasm] + H+ [cytoplasm]. deoxyinosine transport in via proton symport, periplasmatic, no gene assigned.
- Deleobuvir Glucuronide [extracellular] <=> Deleobuvir Glucuronide [periplasm]. Deleobuvir Glucuronide diffusion extracellular to periplasm, no gene assigned.
- Deleobuvir [extracellular] <=> Deleobuvir [periplasm]. Deleobuvir diffusion extracellular to periplasm, no gene assigned.
- Dimethylamine [extracellular] <=> Dimethylamine [periplasm]. Dimethylamine diffusion extracellular to periplasm, no gene assigned.
- Dimethylamine [periplasm] + H+ [periplasm] <=> Dimethylamine [cytoplasm] + H+ [cytoplasm]. Dimethylamine transport via proton symport, reversible, periplasmatic, no gene assigned.
- 5-O-Desmethyl Donepezil [extracellular] <=> 5-O-Desmethyl Donepezil [periplasm]. 5-O-Desmethyl Donepezil diffusion extracellular to periplasm, no gene assigned.
- 6-O-Desmethyldonepezil [extracellular] <=> 6-O-Desmethyldonepezil [periplasm]. 6-O-Desmethyldonepezil diffusion extracellular to periplasm, no gene assigned.
- Donepezil Metabolite M11 [extracellular] <=> Donepezil Metabolite M11 [periplasm]. Donepezil Metabolite M11 diffusion extracellular to periplasm, no gene assigned.
- Donepezil Metabolite M12 [extracellular] <=> Donepezil Metabolite M12 [periplasm]. Donepezil Metabolite M12 diffusion extracellular to periplasm, no gene assigned.
- Donepezil Metabolite M13 [extracellular] <=> Donepezil Metabolite M13 [periplasm]. Donepezil Metabolite M13 diffusion extracellular to periplasm, no gene assigned.
- Donepezil Metabolite M14 [extracellular] <=> Donepezil Metabolite M14 [periplasm]. Donepezil Metabolite M14 diffusion extracellular to periplasm, no gene assigned.
- Donepezil Metabolite M9 [extracellular] <=> Donepezil Metabolite M9 [periplasm]. Donepezil Metabolite M9 diffusion extracellular to periplasm, no gene assigned.
- Etravarine Dihydroxylated Glucuronide [extracellular] <=> Etravarine Dihydroxylated Glucuronide [periplasm]. Etravarine Dihydroxylated Glucuronide diffusion extracellular to periplasm, no gene assigned.
- Etravarine Dihydroxylated (M4, M5, M6) [extracellular] <=> Etravarine Dihydroxylated (M4, M5, M6) [periplasm]. Etravarine Dihydroxylated (M4, M5, M6) diffusion extracellular to periplasm, no gene assigned.
- Dihydroxyvoriconazole Glucuronide [extracellular] <=> Dihydroxyvoriconazole Glucuronide [periplasm]. Dihydroxyvoriconazole Glucuronide diffusion extracellular to periplasm, no gene assigned.
- Dihydroxyvoriconazole [extracellular] <=> Dihydroxyvoriconazole [periplasm]. Dihydroxyvoriconazole diffusion extracellular to periplasm, no gene assigned.
- disialyl-T antigen [extracellular] <=> disialyl-T antigen [periplasm]. disialyl-T antigen diffusion extracellular to periplasm, no gene assigned.
- Deoxyuridine [extracellular] <=> Deoxyuridine [periplasm]. Deoxyuridine diffusion extracellular to periplasm, no gene assigned.
- Deoxyuridine [periplasm] + H+ [periplasm] => Deoxyuridine [cytoplasm] + H+ [cytoplasm]. deoxyuridine transport in via proton symport, periplasmatic, no gene assigned.
- Dextrorphan O-Glucuronide [extracellular] <=> Dextrorphan O-Glucuronide [periplasm]. Dextrorphan O-Glucuronide diffusion extracellular to periplasm, no gene assigned.
- Dextrorphan [extracellular] <=> Dextrorphan [periplasm]. Dextrorphan diffusion extracellular to periplasm, no gene assigned.
- Efavirenz Glucuronide [extracellular] <=> Efavirenz Glucuronide [periplasm]. Efavirenz Glucuronide diffusion extracellular to periplasm, no gene assigned.
- Efavirenz [extracellular] <=> Efavirenz [periplasm]. Efavirenz diffusion extracellular to periplasm, no gene assigned.
- Eltrombopag Glucuronide (M2) [extracellular] <=> Eltrombopag Glucuronide (M2) [periplasm]. Eltrombopag Glucuronide (M2) diffusion extracellular to periplasm, no gene assigned.
- Eltrombopag M3 (Glucuronide Conjugate) [extracellular] <=> Eltrombopag M3 (Glucuronide Conjugate) [periplasm]. Eltrombopag M3 (Glucuronide Conjugate) diffusion extracellular to periplasm, no gene assigned.
- Eltrombopag M4 (Glucuronide Conjugate) [extracellular] <=> Eltrombopag M4 (Glucuronide Conjugate) [periplasm]. Eltrombopag M4 (Glucuronide Conjugate) diffusion extracellular to periplasm, no gene assigned.
- Eltrombopag [extracellular] <=> Eltrombopag [periplasm]. Eltrombopag diffusion extracellular to periplasm, no gene assigned.
- 17beta-estradiol 3-glucosiduronic acid [extracellular] <=> 17beta-estradiol 3-glucosiduronic acid [periplasm]. 17beta-estradiol 3-glucosiduronic acid diffusion extracellular to periplasm, no gene assigned.
- Estradiol c [extracellular] <=> Estradiol c [periplasm]. estradiol diffusion extracellular to periplasm, no gene assigned.
- 16-Glucuronide-estriol [extracellular] <=> 16-Glucuronide-estriol [periplasm]. 16-Glucuronide-estriol diffusion extracellular to periplasm, no gene assigned.
- Estriol c [extracellular] <=> Estriol c [periplasm]. estriol diffusion extracellular to periplasm, no gene assigned.
- estrone 3-glucosiduronic acid [extracellular] <=> estrone 3-glucosiduronic acid [periplasm]. estrone 3-glucosiduronic acid diffusion extracellular to periplasm, no gene assigned.
- Estrone cytosol [extracellular] <=> Estrone cytosol [periplasm]. estrone diffusion extracellular to periplasm, no gene assigned.
- Ezetimibe Glucuronide [extracellular] <=> Ezetimibe Glucuronide [periplasm]. Ezetimibe Glucuronide diffusion extracellular to periplasm, no gene assigned.
- Ezetimibe [extracellular] <=> Ezetimibe [periplasm]. Ezetimibe diffusion extracellular to periplasm, no gene assigned.
- F1alpha [extracellular] <=> F1alpha [periplasm]. F1alpha diffusion extracellular to periplasm, no gene assigned.
- Fe2+ [extracellular] <=> Fe2+ [periplasm]. Fe2+ diffusion extracellular to periplasm, no gene assigned.
- ATP [cytoplasm] + Fe2+ [periplasm] + H2O [cytoplasm] => ADP [cytoplasm] + Fe2+ [cytoplasm] + H+ [cytoplasm] + phosphate [cytoplasm]. iron (II) transport via ABC system, periplasmatic, no gene assigned.
- Fe3+ [extracellular] <=> Fe3+ [periplasm]. Fe3+ diffusion extracellular to periplasm, no gene assigned.
- ATP [cytoplasm] + Fe3+ [periplasm] + H2O [cytoplasm] => ADP [cytoplasm] + Fe3+ [cytoplasm] + H+ [cytoplasm] + phosphate [cytoplasm]. iron (III) transport via ABC system, periplasmatic (EC 3.6.3.30), no gene assigned.
- Formate [extracellular] <=> Formate [periplasm]. Formate diffusion extracellular to periplasm, no gene assigned.
- Formate [periplasm] <=> Formate [cytoplasm]. formate transport via diffusion, periplasmatic, no gene assigned.
- D-Fructose [extracellular] <=> D-Fructose [periplasm]. D-Fructose diffusion extracellular to periplasm, no gene assigned.
- D-Fructose [periplasm] + H+ [periplasm] <=> D-Fructose [cytoplasm] + H+ [cytoplasm]. D-fructose transport in via proton symport reversible, periplasmatic, no gene assigned.
- Fumarate [extracellular] <=> Fumarate [periplasm]. Fumarate diffusion extracellular to periplasm, no gene assigned.
- Fumarate [periplasm] + H+ [periplasm] => Fumarate [cytoplasm] + H+ [cytoplasm]. fumarate irreversible transport via symport, periplasmatic, no gene assigned.
- fluvstatin-glucuronide [extracellular] <=> fluvstatin-glucuronide [periplasm]. fluvstatin-glucuronide diffusion extracellular to periplasm, no gene assigned.
- des-isopropyl-dihydro-fluvastatin-tetranor-glucuronide [extracellular] <=> des-isopropyl-dihydro-fluvastatin-tetranor-glucuronide [periplasm]. des-isopropyl-dihydro-fluvastatin-tetranor-glucuronide diffusion extracellular to periplasm, no gene assigned.
- des-isopropyl-dihydro-fluvastatin-tetranor [extracellular] <=> des-isopropyl-dihydro-fluvastatin-tetranor [periplasm]. des-isopropyl-dihydro-fluvastatin-tetranor diffusion extracellular to periplasm, no gene assigned.
- fluvastatin [extracellular] <=> fluvastatin [periplasm]. fluvastatin diffusion extracellular to periplasm, no gene assigned.
- D-Galacturonate [cytoplasm] + H+ [cytoplasm] <=> D-Galacturonate [periplasm] + H+ [periplasm]. galacturonate transport in via proton symport, periplasmatic, no gene assigned.
- D-Galacturonate [extracellular] <=> D-Galacturonate [periplasm]. D-Galacturonate diffusion extracellular to periplasm, no gene assigned.
- D-Galactose [extracellular] <=> D-Galactose [periplasm]. D-Galactose diffusion extracellular to periplasm, no gene assigned.
- ATP [cytoplasm] + D-Galactose [periplasm] + H2O [cytoplasm] => ADP [cytoplasm] + D-Galactose [cytoplasm] + H+ [cytoplasm] + phosphate [cytoplasm]. D-galactose transport via ABC system, periplasmatic (EC 3.6.3.17), no gene assigned.
- D-Galactose [periplasm] <=> D-Galactose [cytoplasm]. Galactose Transport (Uniport), periplasmatic, no gene assigned.
- D-Galactose [periplasm] + 2 H+ [periplasm] => D-Galactose [cytoplasm] + 2 H+ [cytoplasm]. D-Galactose Transport via Proton Symport, periplasmatic, no gene assigned.
- D-Glucosamine [extracellular] <=> D-Glucosamine [periplasm]. D-Glucosamine diffusion extracellular to periplasm, no gene assigned.
- D-Glucosamine [periplasm] + H+ [periplasm] <=> D-Glucosamine [cytoplasm] + H+ [cytoplasm]. glucosamine transport (proton symport), periplasmatic, no gene assigned.
- gamma-butyrobetaine [extracellular] <=> gamma-butyrobetaine [periplasm]. gamma-butyrobetaine diffusion extracellular to periplasm, no gene assigned.
- ATP [cytoplasm] + gamma-butyrobetaine [periplasm] + H2O [cytoplasm] => ADP [cytoplasm] + gamma-butyrobetaine [cytoplasm] + H+ [cytoplasm] + phosphate [cytoplasm]. gbbtn[c] ABC transport, periplasmatic, no gene assigned.
- glucuronide-conjugate of 3-methoxy-acetaminophen [extracellular] <=> glucuronide-conjugate of 3-methoxy-acetaminophen [periplasm]. glucuronide-conjugate of 3-methoxy-acetaminophen diffusion extracellular to periplasm, no gene assigned.
- D-glucuronate [extracellular] <=> D-glucuronate [periplasm]. D-glucuronate diffusion extracellular to periplasm, no gene assigned.
- D-glucuronate [periplasm] + H+ [periplasm] <=> D-glucuronate [cytoplasm] + H+ [cytoplasm]. glucuronate transport in via proton symport, periplasmatic, no gene assigned.
- D-glucose [extracellular] <=> D-glucose [periplasm]. D-glucose diffusion extracellular to periplasm, no gene assigned.
- ATP [cytoplasm] + D-glucose [periplasm] + H2O [cytoplasm] => ADP [cytoplasm] + D-glucose [cytoplasm] + H+ [cytoplasm] + phosphate [cytoplasm]. D-glucose transport via ABC system, periplasmatic (EC 3.6.3.17), no gene assigned.
- Galantamine Glucuronide [extracellular] <=> Galantamine Glucuronide [periplasm]. Galantamine Glucuronide diffusion extracellular to periplasm, no gene assigned.
- Galantamine [extracellular] <=> Galantamine [periplasm]. Galantamine diffusion extracellular to periplasm, no gene assigned.
- L-glutamate [extracellular] <=> L-glutamate [periplasm]. L-glutamate diffusion extracellular to periplasm, no gene assigned.
- glycine betaine [extracellular] <=> glycine betaine [periplasm]. glycine betaine diffusion extracellular to periplasm, no gene assigned.
- ATP [cytoplasm] + glycine betaine [periplasm] + H2O [cytoplasm] => ADP [cytoplasm] + glycine betaine [cytoplasm] + H+ [cytoplasm] + phosphate [cytoplasm]. Glycine betaine transport via ABC system, periplasmatic, no gene assigned.
- glycogen, structure 2 (glycogenin-1,6-{7[1,4-Glc], 4[1,4-Glc]}) [extracellular] <=> glycogen, structure 2 (glycogenin-1,6-{7[1,4-Glc], 4[1,4-Glc]}) [periplasm]. glycogen, structure 2 (glycogenin-1,6-{7[1,4-Glc], 4[1,4-Glc]}) diffusion extracellular to periplasm, no gene assigned.
- glycogen, structure 4 (glycogenin-1,6-{2[1,4-Glc], [1,4-Glc]}) [extracellular] <=> glycogen, structure 4 (glycogenin-1,6-{2[1,4-Glc], [1,4-Glc]}) [periplasm]. glycogen, structure 4 (glycogenin-1,6-{2[1,4-Glc], [1,4-Glc]}) diffusion extracellular to periplasm, no gene assigned.
- glycogen, structure 5 (glycogenin-2[1,4-Glc]) [extracellular] <=> glycogen, structure 5 (glycogenin-2[1,4-Glc]) [periplasm]. glycogen, structure 5 (glycogenin-2[1,4-Glc]) diffusion extracellular to periplasm, no gene assigned.
- Gemfibrozil 1-O-Beta-Glucuronide [extracellular] <=> Gemfibrozil 1-O-Beta-Glucuronide [periplasm]. Gemfibrozil 1-O-Beta-Glucuronide diffusion extracellular to periplasm, no gene assigned.
- M3 Glucuronide [extracellular] <=> M3 Glucuronide [periplasm]. M3 Glucuronide diffusion extracellular to periplasm, no gene assigned.
- Gemfibrozil M3 (Benzoic Acid Metabolite) [extracellular] <=> Gemfibrozil M3 (Benzoic Acid Metabolite) [periplasm]. Gemfibrozil M3 (Benzoic Acid Metabolite) diffusion extracellular to periplasm, no gene assigned.
- M2 Glucuronide [extracellular] <=> M2 Glucuronide [periplasm]. M2 Glucuronide diffusion extracellular to periplasm, no gene assigned.
- Gemfibrozil M2 (Benzyl Alcohol Metabolite) [extracellular] <=> Gemfibrozil M2 (Benzyl Alcohol Metabolite) [periplasm]. Gemfibrozil M2 (Benzyl Alcohol Metabolite) diffusion extracellular to periplasm, no gene assigned.
- M1 Glucuronide [extracellular] <=> M1 Glucuronide [periplasm]. M1 Glucuronide diffusion extracellular to periplasm, no gene assigned.
- Gemfibrozil M1 (4-Ring Hydroxylated Metabolite) [extracellular] <=> Gemfibrozil M1 (4-Ring Hydroxylated Metabolite) [periplasm]. Gemfibrozil M1 (4-Ring Hydroxylated Metabolite) diffusion extracellular to periplasm, no gene assigned.
- Gemfibrozil [extracellular] <=> Gemfibrozil [periplasm]. Gemfibrozil diffusion extracellular to periplasm, no gene assigned.
- GlcNAc-alpha-1,4-Core 1 [extracellular] <=> GlcNAc-alpha-1,4-Core 1 [periplasm]. GlcNAc-alpha-1,4-Core 1 diffusion extracellular to periplasm, no gene assigned.
- GlcNAc-alpha-1,4-Core 2 [extracellular] <=> GlcNAc-alpha-1,4-Core 2 [periplasm]. GlcNAc-alpha-1,4-Core 2 diffusion extracellular to periplasm, no gene assigned.
- Guanosine [extracellular] <=> Guanosine [periplasm]. Guanosine diffusion extracellular to periplasm, no gene assigned.
- Guanosine [periplasm] + H+ [periplasm] <=> Guanosine [cytoplasm] + H+ [cytoplasm]. Guanosine Transport in via Proton Symport Reversible, periplasmatic, no gene assigned.
- glucuronide-thiomethyl-acetaminophen conjugate [extracellular] <=> glucuronide-thiomethyl-acetaminophen conjugate [periplasm]. glucuronide-thiomethyl-acetaminophen conjugate diffusion extracellular to periplasm, no gene assigned.
- H2O [extracellular] <=> H2O [periplasm]. Water diffusion extracellular to periplasm, no gene assigned.
- H2O [periplasm] <=> H2O [cytoplasm]. H2O Transport via Diffusion, periplasmatic, no gene assigned.
- Hydrogen sulfide [extracellular] <=> Hydrogen sulfide [periplasm]. Hydrogen sulfide diffusion extracellular to periplasm, no gene assigned.
- Hydrogen sulfide [periplasm] <=> Hydrogen sulfide [cytoplasm]. h2s transport (diffusion), periplasmatic, no gene assigned.
- Hydrogen [cytoplasm] <=> Hydrogen [periplasm]. hydrogen transport, periplasmatic, no gene assigned.
- Hydrogen [extracellular] <=> Hydrogen [periplasm]. Hydrogen diffusion extracellular to periplasm, no gene assigned.
- lithocholate [extracellular] <=> lithocholate [periplasm]. lithocholate diffusion extracellular to periplasm, no gene assigned.
- lithocholate [cytoplasm] + H+ [cytoplasm] <=> lithocholate [periplasm] + H+ [periplasm]. Lithocholate exporter, periplasmatic, no gene assigned.
- ATP [cytoplasm] + H2O [cytoplasm] + Hg2+ [cytoplasm] => ADP [cytoplasm] + H+ [cytoplasm] + Hg2+ [periplasm] + phosphate [cytoplasm]. Mercury (Hg+2) ABC transporter, periplasmatic, no gene assigned.
- Hg2+ [extracellular] <=> Hg2+ [periplasm]. Hg2+ diffusion extracellular to periplasm, no gene assigned.
- Hesperetin 3,7-Diglucuronide [extracellular] <=> Hesperetin 3,7-Diglucuronide [periplasm]. Hesperetin 3,7-Diglucuronide diffusion extracellular to periplasm, no gene assigned.
- Hesperetin 3-O-Glucuronide 7-Sulfate [extracellular] <=> Hesperetin 3-O-Glucuronide 7-Sulfate [periplasm]. Hesperetin 3-O-Glucuronide 7-Sulfate diffusion extracellular to periplasm, no gene assigned.
- Hesperetin 3-O-Glucuronide (Aglycone Of Hesperidin) [extracellular] <=> Hesperetin 3-O-Glucuronide (Aglycone Of Hesperidin) [periplasm]. Hesperetin 3-O-Glucuronide (Aglycone Of Hesperidin) diffusion extracellular to periplasm, no gene assigned.
- Hesperetin 3-O-Sulfate [extracellular] <=> Hesperetin 3-O-Sulfate [periplasm]. Hesperetin 3-O-Sulfate diffusion extracellular to periplasm, no gene assigned.
- Hesperetin 7-O-Glucuronide 3-Sulfate [extracellular] <=> Hesperetin 7-O-Glucuronide 3-Sulfate [periplasm]. Hesperetin 7-O-Glucuronide 3-Sulfate diffusion extracellular to periplasm, no gene assigned.
- Hesperetin 7-O-Glucuronide (Aglycone Of Hesperidin) [extracellular] <=> Hesperetin 7-O-Glucuronide (Aglycone Of Hesperidin) [periplasm]. Hesperetin 7-O-Glucuronide (Aglycone Of Hesperidin) diffusion extracellular to periplasm, no gene assigned.
- Hesperetin 7-O-Sulfate [extracellular] <=> Hesperetin 7-O-Sulfate [periplasm]. Hesperetin 7-O-Sulfate diffusion extracellular to periplasm, no gene assigned.
- Hesperetin [extracellular] <=> Hesperetin [periplasm]. Hesperetin diffusion extracellular to periplasm, no gene assigned.
- H+ [extracellular] <=> H+ [periplasm]. proton diffusion extracellular to periplasm, no gene assigned.
- ibuprofen acyl glucuronide [extracellular] <=> ibuprofen acyl glucuronide [periplasm]. ibuprofen acyl glucuronide diffusion extracellular to periplasm, no gene assigned.
- ibuprofen-S [extracellular] <=> ibuprofen-S [periplasm]. ibuprofen-S diffusion extracellular to periplasm, no gene assigned.
- Indomethacin Glucuronide [extracellular] <=> Indomethacin Glucuronide [periplasm]. Indomethacin Glucuronide diffusion extracellular to periplasm, no gene assigned.
- Indomethacin [extracellular] <=> Indomethacin [periplasm]. Indomethacin diffusion extracellular to periplasm, no gene assigned.
- Indole [extracellular] <=> Indole [periplasm]. Indole diffusion extracellular to periplasm, no gene assigned.
- H+ [periplasm] + Indole [periplasm] <=> H+ [cytoplasm] + Indole [cytoplasm]. Indole transport via proton symport, reversible, periplasmatic, no gene assigned.
- Inosine [extracellular] <=> Inosine [periplasm]. Inosine diffusion extracellular to periplasm, no gene assigned.
- H+ [periplasm] + Inosine [periplasm] <=> H+ [cytoplasm] + Inosine [cytoplasm]. Inosine Transport in via Proton Symport, Reversible, periplasmatic, no gene assigned.
- Indanyl Glucuronide M1 [extracellular] <=> Indanyl Glucuronide M1 [periplasm]. Indanyl Glucuronide M1 diffusion extracellular to periplasm, no gene assigned.
- Indinavir [extracellular] <=> Indinavir [periplasm]. Indinavir diffusion extracellular to periplasm, no gene assigned.
- Isobutyrate [extracellular] <=> Isobutyrate [periplasm]. Isobutyrate, 2-Methylpropanoate diffusion extracellular to periplasm, no gene assigned.
- H+ [periplasm] + Isobutyrate [periplasm] <=> H+ [cytoplasm] + Isobutyrate [cytoplasm]. Isobutyrate transport via proton symport, periplasmatic, no gene assigned.
- Isocaproate [extracellular] <=> Isocaproate [periplasm]. Isocaproate diffusion extracellular to periplasm, no gene assigned.
- H+ [periplasm] + Isocaproate [periplasm] <=> H+ [cytoplasm] + Isocaproate [cytoplasm]. Isocaproate transport via proton symport, periplasmatic, no gene assigned.
- Isosorbide 5-Mononitrate 2-Beta-D-Glucuronide [extracellular] <=> Isosorbide 5-Mononitrate 2-Beta-D-Glucuronide [periplasm]. Isosorbide 5-Mononitrate 2-Beta-D-Glucuronide diffusion extracellular to periplasm, no gene assigned.
- Isosorbide 5-Mononitrate [extracellular] <=> Isosorbide 5-Mononitrate [periplasm]. Isosorbide 5-Mononitrate  diffusion extracellular to periplasm, no gene assigned.
- Isovalerate [extracellular] <=> Isovalerate [periplasm]. Isovalerate, 3-Methylbutanoate diffusion extracellular to periplasm, no gene assigned.
- H+ [periplasm] + Isovalerate [periplasm] <=> H+ [cytoplasm] + Isovalerate [cytoplasm]. Isovalerate transport via proton symport, periplasmatic, no gene assigned.
- Kestopentaose (4 fru, 1 glc inulin-type fructo-oligosaccharide) [extracellular] <=> Kestopentaose (4 fru, 1 glc inulin-type fructo-oligosaccharide) [periplasm]. Kestopentaose (4 fru, 1 glc inulin-type fructo-oligosaccharide) diffusion extracellular to periplasm, no gene assigned.
- Kestotetraose (3 fru, 1 glc inulin-type fructo-oligosaccharide) [extracellular] <=> Kestotetraose (3 fru, 1 glc inulin-type fructo-oligosaccharide) [periplasm]. Kestotetraose (3 fru, 1 glc inulin-type fructo-oligosaccharide) diffusion extracellular to periplasm, no gene assigned.
- Kestose (2 fru, 1 glc inulin-type fructo-oligosaccharide) [extracellular] <=> Kestose (2 fru, 1 glc inulin-type fructo-oligosaccharide) [periplasm]. Kestose (2 fru, 1 glc inulin-type fructo-oligosaccharide) diffusion extracellular to periplasm, no gene assigned.
- Ketoprofen Glucuronide [extracellular] <=> Ketoprofen Glucuronide [periplasm]. Ketoprofen Glucuronide diffusion extracellular to periplasm, no gene assigned.
- Ketoprofen (2-(3-Benzoylphenyl)Propionic Acid) [extracellular] <=> Ketoprofen (2-(3-Benzoylphenyl)Propionic Acid) [periplasm]. Ketoprofen (2-(3-Benzoylphenyl)Propionic Acid) diffusion extracellular to periplasm, no gene assigned.
- Lactulose [extracellular] <=> Lactulose [periplasm]. Lactulose diffusion extracellular to periplasm, no gene assigned.
- H+ [periplasm] + Lactulose [periplasm] <=> H+ [cytoplasm] + Lactulose [cytoplasm]. Lactulose transport via proton symport, periplasmatic, no gene assigned.
- D-lactate [extracellular] <=> D-lactate [periplasm]. D-lactate diffusion extracellular to periplasm, no gene assigned.
- H+ [periplasm] + D-lactate [periplasm] <=> H+ [cytoplasm] + D-lactate [cytoplasm]. D-Lactate Transport via Proton Symport, periplasmatic, no gene assigned.
- L-lactate [extracellular] <=> L-lactate [periplasm]. L-lactate diffusion extracellular to periplasm, no gene assigned.
- H+ [periplasm] + L-lactate [periplasm] <=> H+ [cytoplasm] + L-lactate [cytoplasm]. L-Lactate Reversible Transport via Proton Symport, periplasmatic, no gene assigned.
- Lactose [extracellular] <=> Lactose [periplasm]. Lactose diffusion extracellular to periplasm, no gene assigned.
- ATP [cytoplasm] + H2O [cytoplasm] + Lactose [periplasm] => ADP [cytoplasm] + H+ [cytoplasm] + Lactose [cytoplasm] + phosphate [cytoplasm]. lactose transport via ABC system (import), periplasmatic, no gene assigned.
- L-leucine [extracellular] <=> L-leucine [periplasm]. L-leucine diffusion extracellular to periplasm, no gene assigned.
- H+ [periplasm] + L-leucine [periplasm] <=> H+ [cytoplasm] + L-leucine [cytoplasm]. L-leucine reversible transport via proton symport, periplasmatic, no gene assigned.
- Losartan-E3174/ losartan-M6 [extracellular] <=> Losartan-E3174/ losartan-M6 [periplasm]. Losartan-E3174/ losartan-M6 diffusion extracellular to periplasm, no gene assigned.
- Losartan-N1-glucuronide [extracellular] <=> Losartan-N1-glucuronide [periplasm]. Losartan-N1-glucuronide diffusion extracellular to periplasm, no gene assigned.
- Losartan-M4 (glucuronide derivative) [extracellular] <=> Losartan-M4 (glucuronide derivative) [periplasm]. Losartan-M4 (glucuronide derivative) diffusion extracellular to periplasm, no gene assigned.
- Losartan-N2-glucuronide / Losartan-M7 [extracellular] <=> Losartan-N2-glucuronide / Losartan-M7 [periplasm]. Losartan-N2-glucuronide / Losartan-M7 diffusion extracellular to periplasm, no gene assigned.
- Losartan [extracellular] <=> Losartan [periplasm]. Losartan diffusion extracellular to periplasm, no gene assigned.
- L-lysine [extracellular] <=> L-lysine [periplasm]. L-lysine diffusion extracellular to periplasm, no gene assigned.
- H+ [periplasm] + L-lysine [cytoplasm] <=> H+ [cytoplasm] + L-lysine [periplasm]. L-lysine transport out via proton antiport reversible, periplasmatic, no gene assigned.
- maltotriose [extracellular] <=> maltotriose [periplasm]. maltotriose diffusion extracellular to periplasm, no gene assigned.
- ATP [cytoplasm] + H2O [cytoplasm] + maltotriose [periplasm] => ADP [cytoplasm] + H+ [cytoplasm] + maltotriose [cytoplasm] + phosphate [cytoplasm]. Maltotriose transport via ABC system, periplasmatic (EC 3.6.3), no gene assigned.
- Maltose [extracellular] <=> Maltose [periplasm]. Maltose diffusion extracellular to periplasm, no gene assigned.
- ATP [cytoplasm] + H2O [cytoplasm] + Maltose [periplasm] => ADP [cytoplasm] + H+ [cytoplasm] + Maltose [cytoplasm] + phosphate [cytoplasm]. maltose transport via ABC system, periplasmatic (EC 3.6.3.19), no gene assigned.
- mannotriose (beta-1,4) [extracellular] <=> mannotriose (beta-1,4) [periplasm]. mannotriose (beta-1,4) diffusion extracellular to periplasm, no gene assigned.
- ATP [cytoplasm] + H2O [cytoplasm] + mannotriose (beta-1,4) [periplasm] => ADP [cytoplasm] + H+ [cytoplasm] + mannotriose (beta-1,4) [cytoplasm] + phosphate [cytoplasm]. mannotriose transport via ABC transporter, periplasmatic, no gene assigned.
- D-Mannose [extracellular] <=> D-Mannose [periplasm]. D-Mannose diffusion extracellular to periplasm, no gene assigned.
- ATP [cytoplasm] + H2O [cytoplasm] + D-Mannose [periplasm] => ADP [cytoplasm] + H+ [cytoplasm] + D-Mannose [cytoplasm] + phosphate [cytoplasm]. mannose transport via ABC transporter, periplasmatic, no gene assigned.
- Midazolam-Glucuronide [extracellular] <=> Midazolam-Glucuronide [periplasm]. Midazolam-Glucuronide diffusion extracellular to periplasm, no gene assigned.
- Midazolam Glucuronide [extracellular] <=> Midazolam Glucuronide [periplasm]. Midazolam Glucuronide diffusion extracellular to periplasm, no gene assigned.
- Midazolam [extracellular] <=> Midazolam [periplasm]. Midazolam diffusion extracellular to periplasm, no gene assigned.
- Melibiose [extracellular] <=> Melibiose [periplasm]. Melibiose diffusion extracellular to periplasm, no gene assigned.
- ATP [cytoplasm] + H2O [cytoplasm] + Melibiose [periplasm] => ADP [cytoplasm] + H+ [cytoplasm] + Melibiose [cytoplasm] + phosphate [cytoplasm]. melibiose transport via ABC system (import), periplasmatic, no gene assigned.
- L-methionine [extracellular] <=> L-methionine [periplasm]. L-methionine diffusion extracellular to periplasm, no gene assigned.
- magnesium [extracellular] <=> magnesium [periplasm]. magnesium diffusion extracellular to periplasm, no gene assigned.
- ATP [cytoplasm] + H2O [cytoplasm] + magnesium [periplasm] => ADP [cytoplasm] + H+ [cytoplasm] + magnesium [cytoplasm] + phosphate [cytoplasm]. magnesium transport via ABC system, periplasmatic, no gene assigned.
- magnesium [cytoplasm] <=> magnesium [periplasm]. magnesium transport in/out via permease (no H+), periplasmatic, no gene assigned.
- Misonidazole Glucuronide [extracellular] <=> Misonidazole Glucuronide [periplasm]. Misonidazole Glucuronide diffusion extracellular to periplasm, no gene assigned.
- Misonidazole [extracellular] <=> Misonidazole [periplasm]. Misonidazole diffusion extracellular to periplasm, no gene assigned.
- Menaquinone 8 [cytoplasm] <=> Menaquinone 8 [periplasm]. Menaquinone Secretion/ Uptake (Menaquinone 8), periplasmatic, no gene assigned.
- Menaquinone 8 [extracellular] <=> Menaquinone 8 [periplasm]. Menaquinone 8 diffusion extracellular to periplasm, no gene assigned.
- Mn2+ [extracellular] <=> Mn2+ [periplasm]. Mn2+ diffusion extracellular to periplasm, no gene assigned.
- H+ [periplasm] + Mn2+ [periplasm] => H+ [cytoplasm] + Mn2+ [cytoplasm]. manganese transport in via proton symport, periplasmatic, no gene assigned.
- Menaquinone 7 [cytoplasm] => Menaquinone 7 [periplasm]. Menaquinone 7 secretion, periplasmatic, no gene assigned.
- Menaquinone 7 [extracellular] <=> Menaquinone 7 [periplasm]. Menaquinone 7 diffusion extracellular to periplasm, no gene assigned.
- Morphine 3-Glucuronide [extracellular] <=> Morphine 3-Glucuronide [periplasm]. Morphine 3-Glucuronide diffusion extracellular to periplasm, no gene assigned.
- Morphine 6-Glucuronide [extracellular] <=> Morphine 6-Glucuronide [periplasm]. Morphine 6-Glucuronide diffusion extracellular to periplasm, no gene assigned.
- Morphine [extracellular] <=> Morphine [periplasm]. Morphine diffusion extracellular to periplasm, no gene assigned.
- Metronidazole Beta-D-Glucuronide [extracellular] <=> Metronidazole Beta-D-Glucuronide [periplasm]. Metronidazole Beta-D-Glucuronide diffusion extracellular to periplasm, no gene assigned.